Reactions with no subsystem in Helicobacter pylori J166
Subsystem of 102611.3 (emmamglass/Bacterial_Pathogens_GENRE_Database), a genome-scale metabolic model of Helicobacter pylori J166. It holds 113 reactions and 88 genes.
Identifiers like rum:CK1_05510 are KEGG genes, often of other species, which seem to stand in for this genome's matching genes.

- DNA 5'-phosphate + NAD <=> Nicotinamide ribonucleotide + DNA + AMP in the cytosol. (Deoxyribonucleotide)n:5'-phospho-(deoxyribonucleotide)m ligase (AMP-forming, NMN-forming) (EC 6.5.1.2), encoded by rum:CK1_05510 or hpg:HPG27_575 or now:GBF35_38640.
- DNA 5'-phosphate + ATP <=> PPi + AMP + DNA in the cytosol. (Deoxyribonucleotide)n:5'-phospho-(deoxyribonucleotide)m ligase (AMP-forming) (EC 6.5.1.1), encoded by now:GBF35_38640 or mgos:DIU38_006105.
- Selenomethionine + H2O + ATP <=> Se-Adenosylselenomethionine + Phosphate + PPi + H+ in the cytosol. Atp:L-Selenomethione S-Adenosyltransferase (EC 2.5.1.6), encoded by heg:HPGAM_01125.
- N-Acetylmuramoyl-Ala + H2O <=> N-Acetyl-D-muramoate + L-Alanine in the cytosol. N-Acetylmuramoyl-Ala amidohydrolase (EC 3.5.1.28), encoded by bcoh:BC6307_16085 or bmyc:DJ92_3771 or heu:HPPN135_03805.
- 1.527 L-Glutamate + 0.044 Glycine + 1.153 L-Alanine + 5.7e-05 L-Lysine + 0.414 L-Aspartate + 0.096 L-Arginine + 0.612 L-Serine + 0.123 L-Methionine + 0.004 L-Tryptophan + 0.313 L-Phenylalanine + 0.244 L-Tyrosine + 1.509 L-Leucine + 0.091 L-Histidine + 0.762 L-Proline + 0.249 L-Valine + 0.175 L-Threonine + 0.464 L-Isoleucine + 0.031 L-Cystine <=> Protein in the cytosol. Protein Synthesis C, no gene assigned.
- Protein <=> L-Glutamyl-tRNA-Glu in the cytosol. rxn05787, no gene assigned.
- 33 ATP + 26 L-Glutamate + 12 tRNA-Glu <=> 22 PPi + 43 AMP + 39 H+ + 6 L-Glutamyl-tRNA-Glu in the cytosol. L Glutamate Trna Glu Ligase Amp Forming, no gene assigned.
- ATP + L-Glutamate <=> PPi + AMP + L-Glutamyl-tRNA-Glu in the cytosol. Glutamyl-tRNA synthetase, mitochondrial, no gene assigned.
- 0.4928 L-Glutamate + 0.7723 Glycine + 0.5051 L-Alanine + 0.6114 L-Lysine + 0.2801 L-Aspartate + 0.3653 L-Arginine + 0.4928 L-Glutamine + 0.4091 L-Serine + 0.2145 L-Methionine + 0.1028 L-Tryptophan + 0.3329 L-Phenylalanine + 0.2097 L-Tyrosine + 0.1073 L-Cysteine + 0.6555 L-Leucine + 0.1546 L-Histidine + 0.3041 L-Proline + 0.2801 L-Asparagine + 0.5807 L-Valine + 0.3526 L-Threonine + 0.5107 L-Isoleucine <=> Protein in the cytosol. Protein synthesis (B. subtilis), no gene assigned.
- L-met-L-ala + H2O <=> L-Alanine + L-Methionine in the cytosol. aminopeptidase (met-ala), no gene assigned.
- 0.5 L-Alanine + 0.25 L-Arginine + 0.5 L-Asparagine + 0.5 L-Aspartate + 0.05 L-Cysteine + 0.25 L-Glutamine + 0.5 L-Glutamate + 0.5 Glycine + 0.05 L-Histidine + 0.5 L-Isoleucine + 0.5 L-Leucine + 0.5 L-Lysine + 0.25 L-Methionine + 0.5 L-Phenylalanine + 0.25 L-Proline + 0.5 L-Serine + 0.5 L-Threonine + 0.05 L-Tryptophan + 0.25 L-Tyrosine + 0.5 L-Valine + H2O + 20 ATP => Protein biosynthesis + 20 ADP + 20 Phosphate in the cytosol. Protein biosynthesis, no gene assigned.
- 0.4 Protein biosynthesis + 0.15 RNA transcription + 0.05 DNA replication + 0.05 Lipid + 0.2 Cofactor Pool + 20 H2O + 20 ATP => Biomass + 20 ADP + 20 Phosphate in the cytosol. Biomass Reaction, no gene assigned.
- CO2 + H+ + Succinyl-CoA + Reducedferredoxin <=> 2-Oxoglutarate + CoA + Oxidizedferredoxin in the cytosol. 2-oxoglutarate synthase (EC 1.2.7.3), encoded by heo:C694_03035 or hpm:HPSJM_02985 or hpy:HP0590 or hpl:HPB8_789.
- 10 2-Oxoglutarate + 10 L-Glutamine + 20 H+ + 7 Reducedferredoxin <=> 20 L-Glutamate + 7 Oxidizedferredoxin in the cytosol. L Glutamate Ferredoxin Oxidoreductase Transaminating, no gene assigned.
- 2 H+ + 2 Reducedferredoxin <=> 2 Oxidizedferredoxin + H2 in the cytosol. (FeFe)-hydrogenase (EC 1.12.7.2, 1.12.99.-), encoded by atm:ANT_22050 or vai:BU251_04515.
- 40 H2O + 40 ATP + N2 + 12 Reduced-ferredoxins <=> 40 ADP + 40 Phosphate + 2 NH3 + 26 H+ + 3 H2 + 12 Oxidized-ferredoxins in the cytosol. rxn41598_c (EC 1.18.6.2), no gene assigned.
- Purine + Ribose 1-phosphate => Nebularine + Phosphate in the cytosol. Purine-Nucleoside:Phosphate Ribosyltransferase (EC 2.4.2.1), encoded by grl:LPB144_01320 or hpn:HPIN_05875.
- Monocarboxylic acid amide + H2O <=> Carboxylic acid + NH3 in the cytosol. Monocarboxylic acid amide amidohydrolase (EC 3.5.1.4), encoded by hpl:HPB8_1268.
- 2 GTP <=> 2 PPi + 2 H+ + cdiGMP in the cytosol. Pled (EC 2.7.7.65), encoded by hmr:Hipma_0333 or salq:SYNTR_2283 or hmc:HYPMC_1121 or meso:BSQ44_12385 or spdr:G6053_08990 or gao:A2G06_00385.
- cdiGMP + H2O <=> 5'-Phosphoguanylyl(3'->5')guanosine + H+ in the cytosol. Phosphodiesterase (Misleading) (EC 3.1.4.52), encoded by zdf:AN401_00140 or amal:I607_15875 or mad:HP15_p187g91.
- Adenylylselenate + ATP <=> 3'-Phosphoadenylylselenate + ADP + H+ in the cytosol. ATP:adenylylsulfate 3'-phosphotransferase (EC 2.7.1.25), encoded by pmob:HG718_01310 or rpe:RPE_1761 or aol:S58_11700 or ahu:A6A40_03165.
- 14 1,4-Dihydroxy-6-naphthoate + 25 H+ => 12 Cyclic de-hypoxanthine futalosine in the cytosol. R08589_c, encoded by hpi:hp908_0161.
- Citrate <=> Isocitrate in the cytosol. Aconitate Hydratase, Glyoxysome (EC 4.2.1.3), encoded by hpyb:HPOKI102_03145.
- O2 + L-Malate => H2O2 + Oxaloacetate in the cytosol. Malate Oxidase (EC 1.1.3.3), encoded by hpa:HPAG1_0087.
- [tRNA(Ile2)]-cytidine34 + ATP + L-Lysine <=> [tRNA(Ile2)]-lysidine34 + H2O + PPi + AMP in the cytosol. L-lysine:[tRNA(Ile2)]-cytidine34 ligase (AMP-forming) (EC 6.3.4.19), encoded by rgn:RGna_10535 or heb:U063_1031.
- Se-Methylselenocysteine + (5-L-Glutamyl)-peptide <=> 5-L-Glutamyl-Se-methylselenocysteine + Peptide in the cytosol. (5-L-Glutamyl)-Peptide:Se-Methylselenocysteine 5-Glutamyltransferase (EC 2.3.2.2), encoded by hpl:HPB8_384.
- Leukotriene C4 + H2O <=> LTD4 + 2-Aminoglutaric acid in the cytosol. gamma-glutamyltranspeptidase family protein (EC 2.3.2.2), encoded by hpl:HPB8_384.
- 2-Aminoglutaric acid + H+ + L-3-Cyanoalanine => gamma-Glutamyl-3-aminopropiononitrile + H2O + CO2 in the cytosol. Gamma Glutamyl Beta Aminopropiononitrile Amidohydrolase, encoded by hpl:HPB8_384.
- 4 Cytochrome c2+ + O2 + 4 H+ <=> 4 Cytochrome c3+ + 2 H2O in the cytosol. Cytochrome C Oxidase (EC 1.7.2.1, 1.9.3.1), encoded by rbar:AWN76_001580 or gst:HW35_16095 or hhy:Halhy_4875 or pnp:IJ22_39460.
- H+ + 5 PRPP + 3 Quinolinate => 13 CO + 6 PPi + 3 Nicotinate ribonucleotide in the cytosol. Nicotinate Nucleotide Pyrophosphate Phosphoribosyltransferase Carboxylating, encoded by hpyi:K750_01635.
- Methanol + H2O2 => Formaldehyde + 2 H2O in the cytosol. Methanol Hydrogen Peroxide Oxidoreductase (EC 1.11.1.21, 1.11.1.6, 1.11.1.7), encoded by hpl:HPB8_1087 or hpi:hp908_0482.
- 1,3-Bisphospho-D-glycerate + H2O => Phosphate + H+ + 3-Phosphoglycerate in the cytosol. Acylphosphatase (EC 3.6.1.7), encoded by kol:Kole_0583.
- 3-Hydroxy-L-1-pyrroline-5-carboxylate + 2 H2O + NAD => (2S,4R)-2-amino-4-hydroxypentanedioate + NADH + ADP in the cytosol. L-1-Pyrroline-3-hydroxy-5-carboxylate:NAD+ oxidoreductase (EC 1.5.1.12), encoded by hpl:HPB8_1512.
- 2 H2O + NADP + 3-Hydroxy-L-1-pyrroline-5-carboxylate => NADPH + ADP + (2S,4R)-2-amino-4-hydroxypentanedioate in the cytosol. L-1-Pyrroline-3-hydroxy-5-carboxylate:NADP+ oxidoreductase (EC 1.5.1.12), encoded by hpl:HPB8_1512.
- Acyl-[acyl-carrier protein] + Glycerol-3-phosphate <=> 1-Acyl-sn-glycerol 3-phosphate + ACP in the cytosol. acyl-ACP:sn-glycerol-3-phosphate 1-O-acyltransferase (EC 2.3.1.15), encoded by hpp:HPP12_1487 or hpl:HPB8_1366.
- 1-Acyl-sn-glycerol 3-phosphate + Acyl-[acyl-carrier protein] <=> 1,2-diacyl-sn-glycerol 3-phosphate + ACP in the cytosol. acyl-ACP:1-acyl-sn-glycerol-3-phosphate 2-O-acyltransferase (EC 2.3.1.51), encoded by hpm:HPSJM_06755.
- H2O <=> 1,2-diacyl-sn-glycerol 3-phosphate in the cytosol. glycoprotein-phosphatidylinositol phosphatidohydrolase (EC 3.1.4.50), no gene assigned.
- Octadecenoyl-ACP + 0.14 Hexadecenoyl-ACP + Glycerol-3-phosphate + 0.04 Myristoyl-ACP + 0.72 Palmitoyl-ACP + 0.1 Tetradecenoyl-ACP <=> 1,2-diacyl-sn-glycerol 3-phosphate + 2 ACP in the cytosol. Phosphatidic acid synthase (Ecoli), no gene assigned.
- 18 H+ + 15 Butyryl-ACP + 4 Malonyl-acyl-carrierprotein- <=> 4 CO2 + 4 3-Oxohexanoyl-[acp] + 15 ACP in the cytosol. Butyryl [Acyl Carrier Protein] Malonyl [Acyl Carrier Protein] C Acyltransferase Decarboxylating, no gene assigned.
- 1-octadecanoyl-sn-glycerol 3-phosphate + Stearoyl-[acyl-carrier protein] <=> (2R)-2,3-bis(octadecanoyloxy)propyl phosphate + ACP in the cytosol. rxn41635_c, no gene assigned.
- Glycerol-3-phosphate + Myristoyl-ACP <=> 1-tetradecanoyl-sn-glycerol 3-phosphate + ACP in the cytosol. glycerol-3-phosphate acyltransferase (C14:0) (EC 2.3.1.15), no gene assigned.
- 1-tetradecanoyl-sn-glycerol 3-phosphate + H+ + Myristoyl-ACP <=> 1,2-ditetradecanoyl-sn-glycerol 3-phosphate + ACP in the cytosol. 1-tetradecanoyl-sn-glycerol 3-phosphate O-acyltransferase (n-C14:0) (EC 2.3.1.51), no gene assigned.
- 3 NADPH + O2 + 2 H+ + Dodecanoyl-ACP + Malonyl-acyl-carrierprotein- <=> Tetradecenoyl-ACP + 3 H2O + 3 NADP + CO2 + ACP in the cytosol. fatty-acyl-ACP synthase (n-C14:1ACP), mitochondrial, no gene assigned.
- 3 NADPH + O2 + 2 H+ + Myristoyl-ACP + Malonyl-acyl-carrierprotein- <=> 3 H2O + 3 NADP + CO2 + ACP + Hexadecenoyl-ACP in the cytosol. fatty-acyl-ACP synthase (n-C16:1ACP), mitochondrial, no gene assigned.
- CDP-1,2-ditetradecanoylglycerol + H2O <=> 1,2-ditetradecanoyl-sn-glycerol 3-phosphate + CMP + H+ in the cytosol. CDP-Diacylglycerol pyrophostatase (n-C14:0) (EC 3.6.1.26), no gene assigned.
- 1,2-Diacyl-sn-glycerol ditetradecanoyl + ATP <=> ADP + 1,2-ditetradecanoyl-sn-glycerol 3-phosphate in the cytosol. diacylglycerol kinase (n-C14:0) (EC 2.7.1.107), no gene assigned.
- ATP + N-Acetyl-beta-D-glucosamine <=> 2-acetamido-2-deoxy-1-O-phosphonato-alpha-D-glucopyranose + ADP + H+ in the cytosol. ATP:N-acetyl-D-glucosamine 1-phosphotransferase (EC 2.7.1.162), encoded by rva:Rvan_3095.
- 2-Octaprenylphenol + CO2 => ADP + 3-Octaprenyl-4-hydroxybenzoate in the cytosol. 3-octaprenyl-4-hydroxybenzoate carboxy-lyase (EC 4.1.1.-), encoded by hpl:HPB8_447 or hpe:HPELS_07605.
- NAD + 4-(Phosphonooxy)-threonine => NADH + CO2 + 3-Amino-2-oxopropyl phosphate in the cytosol. 4-(phosphonooxy)threonine:NAD oxidoreductase (EC 1.1.1.262), encoded by rhj:HZY79_12550 or hpy:HP1583.
- dTDPglucose <=> dTDP-galactose in the cytosol. dTDPglucose 4-epimerase (EC 5.1.3.2), encoded by hca:HPPC18_05415.
- tRNA uridine + C15812 + ATP <=> C15811 + tRNA containing s2U + PPi + AMP in the cytosol. [enzyme]-S-sulfanylcysteine:tRNA-uridine sulfurtransferase(ATP-hydrolysing) (EC 2.8.1.4), encoded by hpyb:HPOKI102_00090 or hca:HPPC18_06675.
- Glycine + 5-Formyltetrahydrofolate + AH2 + tRNA containing s2U <=> Tetrahydrofolate + A + tRNA containing cnm5s2U + H2O in the cytosol. tRNA uridine 5-carboxymethylaminomethyl modification, encoded by srp:SSUST1_1358 or hpyb:HPOKI102_01375 or elt:FGE20_10190 or gaa:HX109_14375 or kga:ST1E_0213 or hpj:jhp_1345.
- NADP + Tetrahydrofolate => NADPH + 3 H+ + Folate in the cytosol. 5,6,7,8-Tetrahydrofolate:NADP+ oxidoreductase (EC 1.5.1.3), no gene assigned.
- 0.005 Folate + 0.005 Mn2+ + 0.005 Na+ + 0.005 Ca2+ + 0.005 Cl- + 0.005 BIOT + 0.005 PAN + 0.005 Pyridoxol + 0.005 Nicotinamide + 0.005 ABEE + 0.005 Riboflavin + 0.005 Thiamin + 0.005 Co2+ + 0.005 Mg + 0.005 Fe2+ + 0.005 K+ + 0.005 Acetyl-CoA + 0.0005 CoA + 0.0005 FAD + 0.005 NAD + 0.005 NADH + 0.005 NADP + 0.005 NADPH + 0.005 ATP + 0.005 ADP + 0.5 Phosphate + 0.005 PPi + 0.005 GTP + 0.005 GDP => Cofactor Pool in the cytosol. Cofactor Pool, no gene assigned.
- Protein asparagine + Oligosaccharide-PP-Dol <=> Glycoprotein with the oligosaccharide chain attached by N-glycosyl linkage to protein L-asparagine + Dolichyl diphosphate in the cytosol. Dolichyl-Diphosphooligosaccharide:Protein-L-Asparagine Oligopolysaccharidotransferase (EC 2.4.1.119, 2.4.99.18), encoded by nga:Ngar_c06000.
- tRNA(Sec) + ATP + L-Serine <=> 2 ADP + PPi + AMP + L-Seryl-tRNA(Sec) in the cytosol. L-serine:tRNASec ligase (AMP-forming) (EC 6.1.1.11), encoded by hpl:HPB8_50.
- NADP + Acyl-[acyl-carrier protein] <=> trans-2,3-Dehydroacyl-[acyl-carrier protein] + NADPH + H+ in the cytosol. 1.3.1.10-RXN (EC 1.3.1.104, 1.3.1.39), encoded by hpj:jhp_0181.
- 2 H2O + 2 Urea => 2 CO2 + 3 NH3 in the cytosol. Urea Amidohydrolase, encoded by hpy:HP0073 or hpy:HP0072.
- Base Q + tRNA guanine <=> tRNA queuine + Guanine in the cytosol. tRNA-guanine:queuine tRNA-ribosyltransferase (EC 2.4.2.29), encoded by hpl:HPB8_1281 or psf:PSE_3210.
- H2S2O3 + O-Acetyl-L-serine + trdrd <=> Sulfite + Acetate + H+ + L-Cysteine + trdox in the cytosol. O3-Acetyl-L-serine acetate-lyase (adding hydrogen sulfide) (EC 2.5.1.47, 2.5.1.49), encoded by hpyb:HPOKI102_00835.
- 2 L-Cysteine => 2 H+ + L-Cystine in the cytosol. rxn11118, no gene assigned.
- 2 S-Adenosyl-L-methionine + L-Cysteine + Dethiobiotin => L-Alanine + 2 L-Methionine + BIOT + 2 Deoxyadenosine in the cytosol. biotin-synthase--ala-L-producing, no gene assigned.
- L-Cysteine + Dethiobiotin => L-Alanine + 2 H+ + BIOT in the cytosol. biotin synthase (ala-L producing), no gene assigned.
- Adenosine 3-5-bisphosphate + H2O => Phosphate + AMP in the cytosol. 3'(2'),5'-BISPHOSPHATE-NUCLEOTIDASE-RXN (EC 3.1.3.7), encoded by kst:KSMBR1_2007 or dal:Dalk_2742 or mgos:DIU38_022170.
- Plastoquinol-9 + 2 Oxidized plastocyanin <=> Plastoquinone A + 2 Reduced plastocyanin + 2 H+ in the cytosol. Plastoquinol:oxidized-plastocyanin oxidoreductase (EC 1.10.9.1), encoded by gbm:Gbem_1088.
- Plastoquinol-1 + 2 Oxidized plastocyanin <=> Plastoquinone-1 + 2 H+ + 2 Reduced plastocyanin in the cytosol. Plastoquinol:oxidized-plastocyanin oxidoreductase (EC 1.10.9.1), encoded by gbm:Gbem_1088.
- H+ + 3-Methyl-2-oxobutanoate + Lipoamide => S-(2-Methylpropionyl)-dihydrolipoamide + CO2 in the cytosol. 3-Methyl-2-Oxobutanoate:Lipoamide Oxidoreductase(Decarboxylating And Acceptor-2-Methylpropanoylating) (EC 1.2.4.4), encoded by vbs:EGM51_15505.
- 2-Oxo-3-methylvalerate + H+ + Lipoamide <=> S-(2-Methylbutanoyl)-dihydrolipoamide + CO2 in the cytosol. 2-oxoisovalerate dehydrogenase, putative / 3-methyl-2-oxobutanoate dehydrogenase, putative / branched-chain alpha-keto acid dehydrogenase E1 alpha subunit, putative (EC 1.2.4.4), encoded by vbs:EGM51_15505.
- 4MOP + Lipoamide <=> S-(3-Methylbutanoyl)-dihydrolipoamide-E + CO2 in the cytosol. 4-Methyl-2-Oxopentanoate:[Dihydrolipoyllysine-Residue (2-Methylpropanoyl)Transferase] Lipoyllysine 2-Oxidoreductase (Decarboxylating, Acceptor-2-Methylpropanoylating) (EC 1.2.4.4), encoded by vbs:EGM51_15505.
- 4-Carboxy-4-hydroxy-2-oxoadipate <=> 4-Carboxy-2-oxo-3-hexenedioate + H2O in the cytosol. 4-Carboxy-4-hydroxy-2-oxoadipate hydro-lyase (EC 4.2.1.80), encoded by ebw:BWG_0239.
- PPi + 4--cytidine5-diphospho-2-C-methyl-D-erythritol => ADP + CTP + 2-C-methyl-D-erythritol4-phosphate in the cytosol. CTP: 2-C-Methyl-D-erythritol 4-phosphate cytidylyltransferase (EC 2.7.7.60), encoded by hpy:HP1020.
- tRNA precursor + ATP + 2 CTP <=> tRNA with a 3' CCA end + 3 PPi in the cytosol. CTP,CTP,ATP:tRNA cytidylyl,cytidylyl,adenylyltransferase (EC 2.7.7.72), encoded by psor:RSJ16_14500.
- tRNA with a 3' CC + ATP <=> PPi + H+ + tRNA with a 3' CCA end in the cytosol. ATP:tRNA adenylyltransferase (EC 2.7.7.72), encoded by psor:RSJ16_14500.
- CTP + tRNA precursor <=> tRNA with a 3' cytidine + PPi in the cytosol. CTP:tRNA cytidylyltransferase (EC 2.7.7.72), encoded by psor:RSJ16_14500.
- CTP + tRNA with a 3' cytidine <=> tRNA with a 3' CC + PPi + H+ in the cytosol. CTP:tRNA cytidylyltransferase (EC 2.7.7.72), encoded by psor:RSJ16_14500.
- 0.5 CTP + 0.5 UTP + 2 ATP + 0.5 GTP + H2O => RNA transcription + 2 ADP + 2 Phosphate + PPi in the cytosol. RNA transcription, no gene assigned.
- NADP + 6-O-phosphonato-alpha-D-glucopyranose <=> NADPH + H+ + 6-phospho-D-glucono-1-5-lactone in the cytosol. Glucose 6-Phosphate Dehydrogenase (G6P-A) (EC 1.1.1.49), encoded by hca:HPPC18_05455.
- Vitamin K + NADH + H+ <=> Reduced Vitamin K + NAD in the cytosol. NADH:(quinone-acceptor) oxidoreductase (EC 1.6.5.2), encoded by nfl:COO91_09406.
- 3 Fumarate + ProtoporphyrinogenIX <=> 3 Succinate + Protoporphyrin in the cytosol. protoporphyrinogen oxidase (anaerobic) (EC 1.3.3.4), no gene assigned.
- ProtoporphyrinogenIX <=> 6 H+ + Protoporphyrin in the cytosol. protoporphyrinogen oxidase anaerobic, no gene assigned.
- Protoporphyrin <=> Heme in the cytosol. Ferrochelatase, mitochondrial, no gene assigned.
- Cycloartenol <=> Zymosterol in the cytosol. rxn06477, no gene assigned.
- 2 CO2 + Zymosterol => 6 NADPH + 6 O2 + 6 H+ in the cytosol. rxn03190 (EC 1.1.1.170, 1.1.1.270, 1.14.13.72), no gene assigned.
- gly-L-asn + H2O <=> Glycine + L-Asparagine in the cytosol. aminopeptidase (gly-asn), no gene assigned.
- 3 S-Adenosyl-L-methionine + Glycine <=> 3 S-Adenosyl-homocysteine + 3 H+ + BET in the cytosol. Glycine/Sarcosine/Dimethylglycine N-Methyltransferase (EC 2.1.1.162), no gene assigned.
- rRNA + S-Adenosyl-L-methionine <=> rRNA containing N2-methylguanine + S-Adenosyl-homocysteine in the cytosol. S-adenosyl-L-methionine:rRNA (guanine-N2-)-methyltransferase (EC 2.1.1.171, 2.1.1.172, 2.1.1.173), encoded by abri:DFR85_07820 or seds:AAY24_02235 or hpys:HPSA20_0858 or zpl:ZBT109_2226.
- tRNA guanine + S-Adenosyl-L-methionine <=> tRNA containing N1-methylguanine + S-Adenosyl-homocysteine + H+ in the cytosol. S-Adenosyl-L-methionine:tRNA (guanine-N1-)-methyltransferase, encoded by hpl:HPB8_353.
- S-Adenosyl-homocysteine + H+ => S-Adenosyl-L-methionine + GSH in the cytosol. rxn44141_c, no gene assigned.
- dATP + 0.5 dCTP + TTP + 0.5 dGTP + 4 ATP + H2O => DNA replication + 4 ADP + 4 Phosphate + PPi in the cytosol. DNA replication, no gene assigned.
- Glycerol-3-phosphate + CDP-1,2-ditetradecanoylglycerol <=> Phosphatidylglycerophosphate ditetradecanoyl + CMP in the cytosol. Phosphatidylglycerol synthase (n-C14:0) (EC 2.7.8.5), no gene assigned.
- 0.005 Phosphatidylglycerophosphate ditetradecanoyl + 0.005 Phosphatidylglycerophosphate dihexadecanoyl + 0.005 Phosphatidylglycerol dioctadecanoyl + 0.005 Diglucosyl-1,2 dipalmitoylglycerol + 0.005 Diglucosyl-1,2 dimyristoylglycerol + 0.005 Monoglucosyl-1,2 dipalmitoylglycerol + 0.005 Monoglucosyl-1,2 dimyristoylglycerol => Lipid in the cytosol. Lipid composition, no gene assigned.
- NH3 + ribose-5-phosphate + Glyceraldehyde3-phosphate => Pyridoxal phosphate + 4 H2O + Phosphate + H+ in the cytosol. Pyridoxal 5'-Phosphate Synthase (Glutamine Hydrolyzing) (EC 4.3.3.6), no gene assigned.
- CDP-1,2-dioctadecanoylglycerol + Glycerol-3-phosphate <=> CMP + Phosphatidylglycerophosphate dioctadecanoyl in the cytosol. Phosphatidylglycerol synthase (n-C18:0) (EC 2.7.8.5), no gene assigned.
- Phosphatidylglycerophosphate dioctadecanoyl + H2O <=> Phosphatidylglycerol dioctadecanoyl + Phosphate + H+ in the cytosol. phosphatidylglycerol phosphate phosphatase (n-C18:0) (EC 3.1.3.27), no gene assigned.
- 30 UDP-N-acetyl-D-galactosamine + 30 H2O + 30 UDP-glucose <=> tcam + 30 UDP + 60 H+ + 30 UMP in the cytosol. Minor Teichoic Acid Synthesis (N=30), no gene assigned.
- H2O + 30 UDP-glucose + 30 UDP-N-acetyl-D-galactosamine <=> 30 UDP + 30 H+ + 30 UMP + tcam in the cytosol. TECA4S, no gene assigned.
- Dihydromonacolin L => 11 NADPH + S-Adenosyl-L-methionine + Acetyl-CoA + 10 H+ + 8 Malonyl-CoA in the cytosol. acyl-CoA:malonyl-CoA C-acyltransferase (decarboxylating, oxoacyl- (EC 2.3.1.161), no gene assigned.
- Carboxybiotin-carboxyl-carrier protein + Acetyl-CoA <=> Holo-[carboxylase] + Malonyl-CoA in the cytosol. Acetyl-Coa Carboxylase (Biotin-Dependent) (EC 6.4.1.2), encoded by hpj:jhp_0884 or hpl:HPB8_753.
- ATP + H2CO3 + Holo-[carboxylase] <=> ADP + Phosphate + H+ + Carboxybiotin-carboxyl-carrier protein in the cytosol. biotin carboxylase (EC 6.3.4.14), encoded by hcn:HPB14_05060.
- CoA => Acetyl-CoA + Choline in the cytosol. rxn42256_c (EC 2.3.1.6), no gene assigned.
- H2O + 2 O2 + Choline => BET + 2 H2O2 + H+ in the cytosol. choline oxidase (EC 1.1.3.17), no gene assigned.
- CDP-1,2-dihexadecanoylglycerol + L-Inositol <=> CMP + H+ + 1-Phosphatidyl-myo-inositol in the cytosol. CDP diacylglycerol inositon 3-phosphatidyltransferase, no gene assigned.
- 1-Phosphatidyl-myo-inositol + H2O <=> Inositol 1-phosphate + 1,2-Diacyl-sn-glycerol dihexadecanoyl + H+ in the cytosol. phospholipase C, no gene assigned.
- UDP-glucose + 1,2-Diacyl-sn-glycerol dihexadecanoyl <=> Monoglucosyl-1,2 dipalmitoylglycerol + UDP in the cytosol. palmitoyl-UDP-glucosyltransferase (monoglucosyl), no gene assigned.
- UDP-glucose + Monoglucosyl-1,2 dipalmitoylglycerol <=> Diglucosyl-1,2 dipalmitoylglycerol + UDP in the cytosol. palmitoyl-UDP-glucosyltransferase (diglucosyl), no gene assigned.
- H2O [extracellular] + ATP [cytosol] + 2 K+ [extracellular] + 3 Na+ [extracellular] <=> ADP [cytosol] + Phosphate [cytosol] + H+ [cytosol] + 2 K+ [cytosol] + 3 Na+ [cytosol]. Sodium Pump (EC 3.6.3.9, 7.2.2.l), no gene assigned.
- NAD + L-Lysine => delta1-Piperideine-6-L-carboxylate + NADH + NH3 + 2 H+ in the cytosol. Lysdh (EC 1.4.1.18), no gene assigned.
- NADP + delta1-Piperideine-6-L-carboxylate => NADPH + H+ + Dihydrodipicolinate in the cytosol. dihydrodipicolinate reductase, no gene assigned.
- Dihydrodipicolinate => Pyruvate + L-Aspartate4-semialdehyde in the cytosol. DIHYDRODIPICSYN-RXN, no gene assigned.
- 2 NADP + 9 CoA + 2 Mevalonic acid => 2 NADPH + 27 H+ + 9 HMG-CoA in the cytosol. R Mevalonate Nadp Oxidoreductase Coa Acylating, no gene assigned.
- UDP-glucose + 1,2-Diacyl-sn-glycerol ditetradecanoyl <=> UDP + Monoglucosyl-1,2 dimyristoylglycerol in the cytosol. myristoyl-UDP-glucosyltransferase (monoglucosyl), no gene assigned.
- Monoglucosyl-1,2 dimyristoylglycerol + UDP-glucose <=> Diglucosyl-1,2 dimyristoylglycerol + UDP in the cytosol. myristoyl-UDP-glucosyltransferase (diglucosyl), no gene assigned.
- Glycerol-3-phosphate + CDP-1,2-dihexadecanoylglycerol <=> Phosphatidylglycerophosphate dihexadecanoyl + CMP in the cytosol. Phosphatidylglycerol synthase (n-C16:0) (EC 2.7.8.5), no gene assigned.